One carbon pool by folate in Listeria monocytogenes SLCC2755
Subsystem of Path2Models BMID000000142783, a genome-scale metabolic model of Listeria monocytogenes SLCC2755. It holds 21 reactions and 12 genes.
The model assigns no subsystems; reactions are grouped by the KEGG pathway of their KEGG reaction, so a group may be only a fragment of its pathway. Arrows are two-way because the pipeline did not curate directions.

1. 5,10-Methylenetetrahydrofolate:dUMP C-methyltransferase, EC 2.1.1.45
   (6R)-5,10-methylenetetrahydrofolate + dUMP <-> dTMP + dihydrofolate(2-)  (intracellular)
   Genes: LMOSLCC2755_1935
   KEGG R02101

2. 5,6,7,8-tetrahydrofolate:NAD+ oxidoreductase, EC 1.5.1.3
   H(+) + NADH(2-) + dihydrofolate(2-) <-> (6S)-5,6,7,8-tetrahydrofolate + NAD(+)  (intracellular)
   Genes: LMOSLCC2755_1934
   KEGG R00936

3. dihydrofolate:NAD+ oxidoreductase, EC 1.5.1.3
   H(+) + NADH(2-) + folate <-> dihydrofolate(2-) + NAD(+)  (intracellular)
   Genes: LMOSLCC2755_1934
   KEGG R02235

4. 5,6,7,8-tetrahydrofolate:NADP+ oxidoreductase, EC 1.5.1.3
   H(+) + dihydrofolate(2-) + NADPH <-> NADP(+) + (6S)-5,6,7,8-tetrahydrofolate  (intracellular)
   Genes: LMOSLCC2755_1934
   KEGG R00939

5. dihydrofolate:NADP+ oxidoreductase, EC 1.5.1.3
   H(+) + NADPH + folate <-> dihydrofolate(2-) + NADP(+)  (intracellular)
   Genes: LMOSLCC2755_1934
   KEGG R02236

6. 5,10-methylenetetrahydrofolate:NADP+ oxidoreductase, EC 1.5.1.5
   (6R)-5,10-methylenetetrahydrofolate + NADP(+) <-> (6R)-5,10-methenyltetrahydrofolate + NADPH  (intracellular)
   Genes: LMOSLCC2755_1362
   KEGG R01220

7. R04326, EC 2.1.2.2
   H2O + N(1)-(5-phospho-D-ribosyl)glycinamide(1-) + (6R)-5,10-methenyltetrahydrofolate <-> 2 H(+) + N(2)-formyl-N(1)-(5-phospho-D-ribosyl)glycinamide(2-) + (6S)-5,6,7,8-tetrahydrofolate  (intracellular)
   Genes: LMOSLCC2755_1824
   KEGG R04326

8. 10-Formyltetrahydrofolate:5'-phosphoribosylglycinamide formyltransferase, EC 2.1.2.2
   H(+) + N(2)-formyl-N(1)-(5-phospho-D-ribosyl)glycinamide(2-) + (6S)-5,6,7,8-tetrahydrofolate <-> 10-formyltetrahydrofolate(2-) + N(1)-(5-phospho-D-ribosyl)glycinamide(1-)  (intracellular)
   Genes: LMOSLCC2755_1824 or LMOSLCC2755_1823 or LMOSLCC2755_1937
   KEGG R04325

9. 10-Formyltetrahydrofolate:5'-phosphoribosyl-5-amino-4-imidazolecarboxamide formyltransferase, EC 2.1.2.3
   10-formyltetrahydrofolate(2-) + 5-amino-1-(5-phospho-D-ribosyl)imidazole-4-carboxamide(2-) <-> 5-formamido-1-(5-phospho-D-ribosyl)imidazole-4-carboxamide(2-) + (6S)-5,6,7,8-tetrahydrofolate  (intracellular)
   Genes: LMOSLCC2755_1823 or LMOSLCC2755_1824 or LMOSLCC2755_1937
   KEGG R04560

10. 5,10-Methylenetetrahydrofolate:glycine hydroxymethyltransferase, EC 2.1.2.1
   (6R)-5,10-methylenetetrahydrofolate + H2O + glycine <-> L-serine + (6S)-5,6,7,8-tetrahydrofolate  (intracellular)
   Genes: LMOSLCC2755_2545 or LMOSLCC2755_1350
   KEGG R00945

11. S-aminomethyldihydrolipoylprotein:(6S)-tetrahydrofolate aminomethyltransferase (ammonia-forming), EC 2.1.2.10
   NH4(+) + dihydrolipoylprotein + (6R)-5,10-methylenetetrahydrofolate <-> (6S)-5,6,7,8-tetrahydrofolate + S(8)-aminomethyldihydrolipoylprotein  (intracellular)
   Genes: LMOSLCC2755_1350 or LMOSLCC2755_2545
   KEGG R04125

12. 10-Formyltetrahydrofolate:L-methionyl-tRNA N-formyltransferase, EC 2.1.2.9
   (6S)-5,6,7,8-tetrahydrofolate + N-formylmethionyl-tRNA(fMet) <-> 10-formyltetrahydrofolate(2-) + Met-tRNA(Met)  (intracellular)
   Genes: LMOSLCC2755_1884
   KEGG R03940

13. 5,10-Methenyltetrahydrofolate 5-hydrolase (decyclizing), EC 3.5.4.9, 6.3.4.3
   H2O + (6R)-5,10-methenyltetrahydrofolate <-> H(+) + 10-formyltetrahydrofolate(2-)  (intracellular)
   Genes: LMOSLCC2755_1362
   KEGG R01655

14. Formate:tetrahydrofolate ligase (ADP-forming), EC 3.5.4.9, 6.3.4.3
   ATP + formate + (6S)-5,6,7,8-tetrahydrofolate <-> 10-formyltetrahydrofolate(2-) + ADP + phosphate  (intracellular)
   Genes: LMOSLCC2755_1937 or LMOSLCC2755_1823 or LMOSLCC2755_1824
   KEGG R00943

15. 5,6,7,8-tetrahydrofolate:NAD+ oxidoreductase, EC 1.5.1.3
   2 H(+) + 2 NADH(2-) + folate <-> (6S)-5,6,7,8-tetrahydrofolate + 2 NAD(+)  (intracellular)
   Genes: LMOSLCC2755_1934
   KEGG R00937

16. 5,10-methylenetetrahydrofolate:NAD+ oxidoreductase, EC 1.5.1.15, 1.5.1.5
   (6R)-5,10-methylenetetrahydrofolate + NAD(+) <-> NADH(2-) + (6R)-5,10-methenyltetrahydrofolate  (intracellular)
   Genes: LMOSLCC2755_1362
   KEGG R01218

17. 5-Formyltetrahydrofolate cyclo-ligase (ADP-forming), EC 6.3.3.2
   H(+) + ATP + 5-Formyltetrahydrofolate <-> H(+) + (6R)-5,10-methenyltetrahydrofolate + ADP + phosphate  (intracellular)
   Genes: LMOSLCC2755_1338
   KEGG R02301

18. S-Aminomethyldihydrolipoylprotein:(6S)-tetrahydrofolate aminomethyltransferase (ammonia-forming), EC 2.1.2.10
   H2O + (6R)-5,10-methenyltetrahydrofolate <-> H(+) + 5-Formyltetrahydrofolate  (intracellular)
   Genes: LMOSLCC2755_1350
   KEGG R02300

19. 5,6,7,8-tetrahydrofolate:NADP+ oxidoreductase, EC 1.5.1.3
   2 H(+) + 2 NADPH + folate <-> 2 NADP(+) + (6S)-5,6,7,8-tetrahydrofolate  (intracellular)
   Genes: LMOSLCC2755_1934
   KEGG R00940

20. 5-Methyltetrahydrofolate:L-homocysteine S-methyltransferase, EC 2.1.1.13, 2.1.1.14
   L-methionine zwitterion + (6S)-5,6,7,8-tetrahydrofolate <-> homocysteine zwitterion + 5-methyltetrahydrofolate(2-)  (intracellular)
   Genes: LMOSLCC2755_1690 or LMOSLCC2755_1693
   KEGG R00946

21. 5,10-Methylenetetrahydrofolate:D-alanine 2-hydroxymethyltransferase, EC 2.1.2.7
   D-alanine zwitterion + (6R)-5,10-methylenetetrahydrofolate + H2O <-> 2-methylserine zwitterion + (6S)-5,6,7,8-tetrahydrofolate  (intracellular)
   Genes: LMOSLCC2755_1350 or LMOSLCC2755_2545
   KEGG R01225